OptFlux repository model iIT341: genome-scale metabolic model of Helicobacter pylori 26695

The model has 554 reactions, 562 metabolites and 339 genes. Metabolites by compartment: cytosol 414, extraorganism 148.

Subsystems (reactions, genes):
- Exchange and demand reactions: 77, 0
- Transport: 68, 29
- Others: 36, 24
- Nucleotide Interconversion: 17, 9
- LPS Biosynthesis: 14, 13
- IMP Synthesis: 13, 3
- Glycerolipid Synthesis: 13, 9
- Fatty Acid Synthesis: 12, 11
- Pantothenate and CoA Biosynthesis: 11, 6
- Folate Biosynthesis: 11, 8
- Heme biosynthesis: 11, 12
- Glycolysis: 11, 15
- TCA cycle: 10, 14
- Riboflavin Metabolism: 10, 7
- Peptidoglycan Biosynthesis: 10, 8
- Respiratory chain: 10, 39
- UTP/CTP de novo Synthesis: 9, 11
- Pentose-Phosphate-Pathway: 9, 6
- Transport, ABC system: 9, 4
- Methionine Metabolism: 8, 3
- Menaquinone Biosynthesis: 8, 1
- Isoprenoid Biosynthesis: 8, 6
- Nicotinate Biosynthesis: 7, 5
- Chorismate Biosynthesis: 7, 7
- Aminosugar Metabolism: 7, 5
- Spermidine Biosynthesis: 6, 3
- LPS Biosynthesis - adphep: 6, 4
- Biotin Biosynthesis: 6, 5
- Lysine Biosynthesis: 6, 6
- Glyoxylate Biosynthesis: 6, 4
- Fucose Biosynthesis: 6, 5
- Tryptophan Biosynthesis: 5, 5
- Urea Cycle: 5, 7
- Methionine Salvage Pathway: 5, 1
- THF Metabolism: 5, 2
- Ser, Gly Biosynthesis: 5, 5
- Tyr, Phe, Trp Biosynthesis: 5, 3
- Amino Acid Degradation: 5, 3
- Aspartate Metabolism: 4, 4
- GTP de novo Synthesis: 4, 4
- Salvage pathway of GTP: 4, 2
- Thiamin Biosynthesis: 4, 4
- Lysine/ Threonine Biosynthesis: 4, 4
- Purine metabolism: 3, 0
- ATP de novo Synthesis: 3, 3
- Salvage pathway of ATP: 3, 2
- Alanine Metabolism: 3, 3
- ROS Detoxification: 3, 3
- dTTP Biosynthesis: 3, 3
- Glutamate Metabolism: 3, 2
- Ubiquinone Biosynthesis: 3, 3
- LPS Biosynthesis - cmpkdo: 3, 2
- Glutamate Biosynthesis: 3, 1
- Asparagine Metabolism: 2, 1
- Entner-Doudouroff Pathway: 2, 2
- Proline Biosynthesis: 2, 1
- dGTP Biosynthesis: 2, 3
- dUTP Biosynthesis: 2, 3
- dCTP Biosynthesis: 2, 3
- dATP Biosynthesis: 2, 3
- Salvage pathway of XTP: 2, 2
- Glyoxylate Metabolism: 1, 1
- Chorismate Metabolism: 1, 2
- Reactions with no subsystem: 1, 0
- Phenylalanine biosynthesis: 1, 1
- Gln Biosynthesis: 1, 1
- Val Metabolism: 1, 1
- Ile Metabolism: 1, 1
- Peroxynitrite: 1, 0
- Nitrite Metabolism: 1, 1
- Serine Metabolism: 1, 1
- Tyrosine Biosynthesis: 1, 1

Biomass reaction growth demand: 0.05 5-Methyltetrahydrofolate + 5e-05 Acetyl-CoA + 0.488 L-Alanine + 0.001 AMP + 0.281 L-Arginine + 0.229 L-Asparagine + 0.229 L-Aspartate + 45.7318 ATP + 6e-06 Biotin + 0.027907 Cardiolipin (Hpylori) + 6e-06 Coenzyme A + 0.126 CTP + 0.087 L-Cysteine + 0.0247 dATP + 0.0254 dCTP + 0.0254 dGTP + 0.0247 dTTP + 1e-05 Flavin adenine dinucleotide oxidized + 0.25 L-Glutamine + 0.25 L-Glutamate + 0.582 Glycine + 0.203 GTP + 45.5608 H2O + 0.09 L-Histidine + 0.276 L-Isoleucine + 0.428 L-Leucine + 0.0084 Lipopolysacharide Hp specific + 0.326 L-Lysine + 0.146 L-Methionine + 6e-06 Menaquinone 6 + 0.00215 Nicotinamide adenine dinucleotide + 5e-05 Nicotinamide adenine dinucleotide - reduced + 0.00013 Nicotinamide adenine dinucleotide phosphate + 0.0004 Nicotinamide adenine dinucleotide phosphate - reduced + 0.074894 Phosphatidylethanolamine Hp specific + 0.0276 Peptidoglycan subunit of Escherichia coli + 0.016354 Phosphatidylglycerol Hp specific + 0.176 L-Phenylalanine + 6e-06 Protoheme + 0.21 L-Proline + 0.003374 Phosphatidylserine Hp specific + 0.035 Putrescine + 0.205 L-Serine + 0.007 Spermidine + 3e-06 Succinyl-CoA + 6e-06 Thiamin + 0.241 L-Threonine + 0.054 L-Tryptophan + 0.131 L-Tyrosine + 0.003 UDPglucose + 0.136 UTP + 0.402 L-Valine => 45.5608 ADP + 45.5608 H+ + 45.5628 Phosphate + 0.7302 Diphosphate